AGORA 1.03 Staphylococcus xylosus NJ: Oxidative phosphorylation
Organism: Staphylococcus xylosus NJ
3 reactions and 5 genes.

1. Cytochrome Cbb3 oxidase (Ubiquinol) (CCOuq)
   4 H+ [cytosol] + 0.5 O2 [cytosol] + Ubiquinol-8 [cytosol] → H2O [cytosol] + 4 H+ [extracellular space] + Ubiquinone-8 [cytosol]
   Genes: 1262650.3.peg.2129 and 1262650.3.peg.2130 and 1262650.3.peg.2131 and 1262650.3.peg.2132

2. Cytochrome oxidase, proton pump (Menaquinol) (CYOmq)
   4 H+ [cytosol] + Menaquinol 8 [cytosol] + 0.5 O2 [cytosol] → H2O [cytosol] + 4 H+ [extracellular space] + Menaquinone 8 [cytosol]
   Genes: 1262650.3.peg.2129 and 1262650.3.peg.2130 and 1262650.3.peg.2131 and 1262650.3.peg.2132

3. Inorganic Diphosphatase (PPA), EC 3.6.1.1
   H2O + Diphosphate → H+ + 2 phosphate  (cytosol)
   Genes: g.31520.CDS.1998

Genes: 1262650.3.peg.2129, 1262650.3.peg.2130, 1262650.3.peg.2131, 1262650.3.peg.2132, g.31520.CDS.1998